blankName (saracardoso/Metabolic_Models): Porphyrin metabolism
Organism: Homo sapiens
18 reactions and 18 genes.

- 2-amino-3-oxoadipate + H+ → 5-aminolevulinate + CO2 in the mitochondria. MAR04657 (EC 2.3.1.37), encoded by ALAS1 or ALAS2 or CPNE7. PMID 7592562. Closed in the default model.
- 2 5-aminolevulinate → H+ + 2 H2O + porphobilinogen in the cytosol. MAR04744 (EC 4.2.1.24), encoded by ALAD. PMID 15144063, 2394940.
- H2O + 4 porphobilinogen → 4 H+ + hydroxymethylbilane + 4 NH3 in the cytosol. MAR04746 (EC 2.5.1.61), encoded by HMBS. PMID 1418238.
- hydroxymethylbilane → H2O + uroporphyrinogen III in the cytosol. MAR04748 (EC 4.2.1.75), encoded by UROS. PMID 3138984, 6466301, 7092213.
- 4 H+ + uroporphyrinogen III → 4 CO2 + coproporphyrinogen III in the cytosol. MAR04750 (EC 4.1.1.37), encoded by UROD.
- coproporphyrinogen III + 2 H+ + O2 → 2 CO2 + 2 H2O + protoporphyrinogen IX in the cytosol. MAR04752 (EC 1.3.3.3), encoded by CPOX. PMID 11248690, 16176984, 16239244.
- 3 O2 + protoporphyrinogen IX → 3 H2O2 + protoporphyrin in the cytosol. MAR04757 (EC 1.3.3.4), encoded by PPOX.
- coproporphyrin III + 6 H+ ⇌ coproporphyrinogen III in the cytosol. MAR04770, no gene assigned. PMID 11281297.
- 6 H+ + uroporphyrin I ⇌ uroporphyrinogen III in the cytosol. MAR04769, no gene assigned. PMID 11281297.
- H2O + uroporphyrinogen I ⇌ hydroxymethylbilane in the cytosol. MAR04771, no gene assigned.
- 3 O2 + protoporphyrinogen IX → 3 H2O2 + protoporphyrin in the mitochondria. MAR04755 (EC 1.3.3.4), encoded by PPOX. PMID 14535846, 16621625, 9578577. Closed in the default model.
- Fe2+ [mitochondria] + protoporphyrin [mitochondria] → 2 H+ [cytosol] + heme [mitochondria]. MAR04758 (EC 4.99.1.1), encoded by FECH. PMID 11175906, 11215517, 11853551, 11947230, 1624416, 182145, 2310748, 3196293, 3702737, 406931, 6425295, 7309736, 8818224, 9712849, 9808757.
- biliverdin + H+ + NADH → bilirubin + NAD+ in the cytosol. MAR04764 (EC 1.3.1.24), encoded by BLVRB or BLVRA.
- 4 H+ + uroporphyrinogen I → 4 CO2 + coproporphyrinogen I in the cytosol. MAR04772 (EC 4.1.1.37), encoded by UROD. PMID 17360334.
- coproporphyrin I + 6 H+ ⇌ coproporphyrinogen I in the cytosol. MAR04773, no gene assigned. PMID 11281297.
- biliverdin + H+ + NADPH → bilirubin + NADP+ in the cytosol. MAR08634 (EC 1.5.1.30, 1.3.1.24), encoded by BLVRB or BLVRA.
- 4 Fe2+ + 4 H+ + O2 → 4 Fe3+ + 2 H2O in the extracellular. MAR03991 (EC 1.16.3.1), encoded by CP or HPS3 or FXN or FTH1 or FTMT. PMID 16405854, 2154449, 9162052, 9722559.
- ascorbate + 2 Fe3+ → dehydroascorbic acid + 2 Fe2+ + 2 H+ in the extracellular. MAR06395 (EC 1.-.-.-), encoded by CYBRD1.

Genes: CP, HPS3, FXN, FTH1, FTMT, ALAS1, ALAS2, CPNE7, ALAD, HMBS, UROS, UROD, CPOX, PPOX, FECH, BLVRB, BLVRA, CYBRD1